One subsystem of AGORA2 Acinetobacter baumannii Canada BC1, a genome-scale metabolic model of Acinetobacter baumannii Canada BC1, version 2.01: 181 reactions and 23 genes (part 2 of 2).

96. isotetradecanoyl-phosphatidate cytidylyltransferase, EC 2.7.7.41
   CTP + proton + 1,2-diisotetradecanoyl-sn-glycerol 3-phosphate (12-methyl-tridecanoyl, iso-C14) -> CDP-1,2-diisotetradecanoylglycerol (12-methyl-tridecanoyl, iso-C14) + Diphosphate  (cytosol)
   Genes: ACINCANBC1_RS17505

97. isotetradecanoyl-CDPdiacylglycerolsn-glycerol-3-phosphate 3-phosphatidyltransferase, EC 2.7.8.5
   CDP-1,2-diisotetradecanoylglycerol (12-methyl-tridecanoyl, iso-C14) + Glycerol 3-phosphate -> CMP + proton + Phosphatidylglycerophosphate (12-methyltridecanoyl, iso-C14)  (cytosol)
   Genes: ACINCANBC1_RS16480

98. isotetradecanoyl-Phosphatidylglycerophosphate phosphohydrolase, EC 3.1.3.27
   Water + Phosphatidylglycerophosphate (12-methyltridecanoyl, iso-C14) -> Phosphatidylglycerol (12-methyltridecanoyl, iso-C14) + hydrogenphosphate  (cytosol)
   Genes: ACINCANBC1_RS0104315

99. isotetradecanoyl-CDPdiacylglycerol-serine O-phosphatidyltransferase, EC 2.7.8.8
   CDP-1,2-diisotetradecanoylglycerol (12-methyl-tridecanoyl, iso-C14) + L-serine -> CMP + proton + Phosphatidylserine (12-methyl-tridecanoyl, iso-C14)  (cytosol)
   Genes: ACINCANBC1_RS11640

100. isotetradecanoyl-phosphatidylserine decarboxylase, EC 4.1.1.65
   proton + Phosphatidylserine (12-methyl-tridecanoyl, iso-C14) -> Carbon dioxide + Phosphatidylethanolamine (12-methyl-tridecanoyl, iso-C14)  (cytosol)
   Genes: ACINCANBC1_RS09595

101. isopentadecanoyl-glycerol-3-phosphate O-acyltransferase, EC 2.3.1.15
   Glycerol 3-phosphate + proton + fa3coa,Iso-C15:0 CoA Isopentadecanoyl-CoA -> 1-isopentadecanoyl-sn-glycerol 3-phosphate (13-methyl-tetradecanoyl, iso-C15) + Coenzyme A  (cytosol)
   Genes: ACINCANBC1_RS12020

102. isopentadecanoyl-1-acylglycerol-3-phosphate O-acyltransferase, EC 2.3.1.51
   1-isopentadecanoyl-sn-glycerol 3-phosphate (13-methyl-tetradecanoyl, iso-C15) + fa3coa,Iso-C15:0 CoA Isopentadecanoyl-CoA -> Coenzyme A + proton + 1,2-diisopentadecanoyl-sn-glycerol 3-phosphate (13-methyl-tetradecanoyl, iso-C15)  (cytosol)
   Genes: ACINCANBC1_RS16960 or ACINCANBC1_RS08905

103. isopentadecanoyl-phosphatidate cytidylyltransferase, EC 2.7.7.41
   CTP + proton + 1,2-diisopentadecanoyl-sn-glycerol 3-phosphate (13-methyl-tetradecanoyl, iso-C15) -> CDP-1,2-diisopentadecanoylglycerol (13-methyl-tetradecanoyl, iso-C15) + Diphosphate  (cytosol)
   Genes: ACINCANBC1_RS17505

104. isopentadecanoyl-CDPdiacylglycerolsn-glycerol-3-phosphate 3-phosphatidyltransferase, EC 2.7.8.5
   CDP-1,2-diisopentadecanoylglycerol (13-methyl-tetradecanoyl, iso-C15) + Glycerol 3-phosphate -> CMP + proton + Phosphatidylglycerophosphate (13-methyltetradecanoyl, iso-C15)  (cytosol)
   Genes: ACINCANBC1_RS16480

105. isopentadecanoyl-Phosphatidylglycerophosphate phosphohydrolase, EC 3.1.3.27
   Water + Phosphatidylglycerophosphate (13-methyltetradecanoyl, iso-C15) -> Phosphatidylglycerol (13-methyltetradecanoyl, iso-C15) + hydrogenphosphate  (cytosol)
   Genes: ACINCANBC1_RS0104315

106. isopentadecanoyl-CDPdiacylglycerol-serine O-phosphatidyltransferase, EC 2.7.8.8
   CDP-1,2-diisopentadecanoylglycerol (13-methyl-tetradecanoyl, iso-C15) + L-serine -> CMP + proton + Phosphatidylserine (13-methyl-tetradecanoyl, iso-C15)  (cytosol)
   Genes: ACINCANBC1_RS11640

107. isopentadecanoyl-phosphatidylserine decarboxylase, EC 4.1.1.65
   proton + Phosphatidylserine (13-methyl-tetradecanoyl, iso-C15) -> Carbon dioxide + Phosphatidylethanolamine (13-methyl-tetradecanoyl, iso-C15)  (cytosol)
   Genes: ACINCANBC1_RS09595

108. isohexadecanoyl-glycerol-3-phosphate O-acyltransferase, EC 2.3.1.15
   Glycerol 3-phosphate + proton + fa6coa,Iso-C16:0 CoA Isohexadecanoyl-CoA -> 1-isohexadecanoyl-sn-glycerol 3-phosphate (14-methyl-pentadecanoyl, iso-C16) + Coenzyme A  (cytosol)
   Genes: ACINCANBC1_RS12020

109. isohexadecanoyl-1-acylglycerol-3-phosphate O-acyltransferase, EC 2.3.1.51
   1-isohexadecanoyl-sn-glycerol 3-phosphate (14-methyl-pentadecanoyl, iso-C16) + fa6coa,Iso-C16:0 CoA Isohexadecanoyl-CoA -> Coenzyme A + proton + 1,2-diisohexadecanoyl-sn-glycerol 3-phosphate (14-methyl-pentadecanoyl, iso-C16)  (cytosol)
   Genes: ACINCANBC1_RS16960 or ACINCANBC1_RS08905

110. isohexadecanoyl-phosphatidate cytidylyltransferase, EC 2.7.7.41
   CTP + proton + 1,2-diisohexadecanoyl-sn-glycerol 3-phosphate (14-methyl-pentadecanoyl, iso-C16) -> CDP-1,2-diisohexadecanoylglycerol (14-methyl-pentadecanoyl, iso-C16) + Diphosphate  (cytosol)
   Genes: ACINCANBC1_RS17505

111. isohexadecanoyl-CDPdiacylglycerolsn-glycerol-3-phosphate 3-phosphatidyltransferase, EC 2.7.8.5
   CDP-1,2-diisohexadecanoylglycerol (14-methyl-pentadecanoyl, iso-C16) + Glycerol 3-phosphate -> CMP + proton + Phosphatidylglycerophosphate (14-methylpentadecanoyl, iso-C16)  (cytosol)
   Genes: ACINCANBC1_RS16480

112. isohexadecanoyl-Phosphatidylglycerophosphate phosphohydrolase, EC 3.1.3.27
   Water + Phosphatidylglycerophosphate (14-methylpentadecanoyl, iso-C16) -> Phosphatidylglycerol (14-methylpentadecanoyl, iso-C16) + hydrogenphosphate  (cytosol)
   Genes: ACINCANBC1_RS0104315

113. isohexadecanoyl-CDPdiacylglycerol-serine O-phosphatidyltransferase, EC 2.7.8.8
   CDP-1,2-diisohexadecanoylglycerol (14-methyl-pentadecanoyl, iso-C16) + L-serine -> CMP + proton + Phosphatidylserine (14-methyl-pentadecanoyl, iso-C16)  (cytosol)
   Genes: ACINCANBC1_RS11640

114. isohexadecanoyl-phosphatidylserine decarboxylase, EC 4.1.1.65
   proton + Phosphatidylserine (14-methyl-pentadecanoyl, iso-C16) -> Carbon dioxide + Phosphatidylethanolamine (14-methyl-pentadecanoyl, iso-C16)  (cytosol)
   Genes: ACINCANBC1_RS09595

115. isoheptadecanoyl-glycerol-3-phosphate O-acyltransferase, EC 2.3.1.15
   Glycerol 3-phosphate + fa11coa, Iso-C17:0 CoA Isoheptadecanoyl-CoA -> 1-isoheptadecanoyl-sn-glycerol 3-phosphate (15-methyl-hexadecanoyl, iso-C17) + Coenzyme A  (cytosol)
   Genes: ACINCANBC1_RS12020

116. isoheptadecanoyl-1-acylglycerol-3-phosphate O-acyltransferase, EC 2.3.1.51
   1-isoheptadecanoyl-sn-glycerol 3-phosphate (15-methyl-hexadecanoyl, iso-C17) + fa11coa, Iso-C17:0 CoA Isoheptadecanoyl-CoA -> Coenzyme A + 1,2-diisoheptadecanoyl-sn-glycerol 3-phosphate (15-methyl-hexadecanoyl, iso-C17)  (cytosol)
   Genes: ACINCANBC1_RS16960 or ACINCANBC1_RS08905

117. isoheptadecanoyl-phosphatidate cytidylyltransferase, EC 2.7.7.41
   CTP + proton + 1,2-diisoheptadecanoyl-sn-glycerol 3-phosphate (15-methyl-hexadecanoyl, iso-C17) -> CDP-1,2-diisoheptadecanoylglycerol (15-methyl-hexadecanoyl, iso-C17) + Diphosphate  (cytosol)
   Genes: ACINCANBC1_RS17505

118. isoheptadecanoyl-CDPdiacylglycerolsn-glycerol-3-phosphate 3-phosphatidyltransferase, EC 2.7.8.5
   CDP-1,2-diisoheptadecanoylglycerol (15-methyl-hexadecanoyl, iso-C17) + Glycerol 3-phosphate -> CMP + proton + Phosphatidylglycerophosphate (15-methyl-hexadecanoyl, iso-C17)  (cytosol)
   Genes: ACINCANBC1_RS16480

119. isoheptadecanoyl-Phosphatidylglycerophosphate phosphohydrolase, EC 3.1.3.27
   Water + Phosphatidylglycerophosphate (15-methyl-hexadecanoyl, iso-C17) -> Phosphatidylglycerol (15-methyl-hexadecanoyl, iso-C17) + hydrogenphosphate  (cytosol)
   Genes: ACINCANBC1_RS0104315

120. isoheptadecanoyl-CDPdiacylglycerol-serine O-phosphatidyltransferase, EC 2.7.8.8
   CDP-1,2-diisoheptadecanoylglycerol (15-methyl-hexadecanoyl, iso-C17) + L-serine -> CMP + proton + Phosphatidylserine (15-methyl-hexadecanoyl, iso-C17)  (cytosol)
   Genes: ACINCANBC1_RS11640

121. isoheptadecanoyl-phosphatidylserine decarboxylase, EC 4.1.1.65
   proton + Phosphatidylserine (15-methyl-hexadecanoyl, iso-C17) -> Carbon dioxide + Phosphatidylethanolamine (15-methyl-hexadecanoyl, iso-C17)  (cytosol)
   Genes: ACINCANBC1_RS09595

122. Glycerol-3-Phosphate Dehydrogenase (NAD), EC 1.1.1.94
   Glycerol 3-phosphate + Nicotinamide adenine dinucleotide <-> Dihydroxyacetone phosphate + proton + Nicotinamide adenine dinucleotide - reduced  (cytosol)
   Genes: ACINCANBC1_RS22960

123. glycerol-3-phosphate dehydrogenase (NADP), EC 1.1.1.94
   Glycerol 3-phosphate + Nicotinamide adenine dinucleotide phosphate -> Dihydroxyacetone phosphate + proton + Nicotinamide adenine dinucleotide phosphate - reduced  (cytosol)
   Genes: ACINCANBC1_RS22960

124. glycerol-3-phosphate dehydrogenase (ubiquinone-8), EC 1.1.99.5
   Glycerol 3-phosphate + Ubiquinone-8 -> Dihydroxyacetone phosphate + Ubiquinol-8  (cytosol)
   Genes: ACINCANBC1_RS11280

125. glycerol-3-phosphate dehydrogenase (menaquinone-8), EC 1.1.99.5
   Glycerol 3-phosphate + Menaquinone 8 -> Dihydroxyacetone phosphate + Menaquinol 8  (cytosol)
   Genes: ACINCANBC1_RS11280

126. glycerol-3-phosphate dehydrogenase (demethylmenaquinone-8), EC 1.1.99.5
   2-Demethylmenaquinone 8 + Glycerol 3-phosphate -> 2-Demethylmenaquinol 8 + Dihydroxyacetone phosphate  (cytosol)
   Genes: ACINCANBC1_RS11280

127. glycerol 3 phosphate dehydrogenase FAD irreversible
   Flavin adenine dinucleotide oxidized + Glycerol 3-phosphate -> Dihydroxyacetone phosphate + Flavin adenine dinucleotide reduced  (cytosol)
   Genes: ACINCANBC1_RS11280

128. Phosphatidylserine syntase (n-C14:0), EC 2.7.8.8
   CDP-1,2-ditetradecanoylglycerol + L-serine -> CMP + proton + phosphatidylserine (ditetradecanoyl, n-C14:0)  (cytosol)
   Genes: ACINCANBC1_RS11640

129. Phosphatidylserine decarboxylase (n-C14:0), EC 4.1.1.65
   proton + phosphatidylserine (ditetradecanoyl, n-C14:0) -> Carbon dioxide + phosphatidylethanolamine (ditetradecanoyl, n-C14:0)  (cytosol)
   Genes: ACINCANBC1_RS09595

130. 6-carboxyhexanoate-CoA ligase, EC 6.2.1.14
   ATP + Coenzyme A + Pimelate -> AMP + Pimeloyl-CoA + Diphosphate  (cytosol)

131. diacylglycerol kinase (n-C12:0), EC 2.7.1.107
   1,2-Diacyl-sn-glycerol (didodecanoyl, n-C12:0) + ATP -> ADP + proton + 1,2-didodecanoyl-sn-glycerol 3-phosphate  (cytosol)
   Genes: ACINCANBC1_RS11240

132. diacylglycerol kinase (n-C14:0), EC 2.7.1.107
   1,2-Diacyl-sn-glycerol (ditetradecanoyl, n-C14:0) + ATP -> ADP + proton + 1,2-ditetradecanoyl-sn-glycerol 3-phosphate  (cytosol)
   Genes: ACINCANBC1_RS11240

133. diacylglycerol kinase (n-C14:1), EC 2.7.1.107
   1,2-Diacyl-sn-glycerol (ditetradec-7-enoyl, n-C14:1) + ATP -> ADP + proton + 1,2-ditetradec-7-enoyl-sn-glycerol 3-phosphate  (cytosol)
   Genes: ACINCANBC1_RS11240

134. diacylglycerol kinase (n-C16:0), EC 2.7.1.107
   1,2-Diacyl-sn-glycerol (dihexadecanoyl, n-C16:0) + ATP -> ADP + proton + 1,2-dihexadecanoyl-sn-glycerol 3-phosphate  (cytosol)
   Genes: ACINCANBC1_RS11240

135. diacylglycerol kinase (n-C16:1), EC 2.7.1.107
   1,2-Diacyl-sn-glycerol (dihexadec-9-enoyl, n-C16:1) + ATP -> ADP + proton + 1,2-dihexadec-9-enoyl-sn-glycerol 3-phosphate  (cytosol)
   Genes: ACINCANBC1_RS11240

136. diacylglycerol kinase (n-C18:0), EC 2.7.1.107
   1,2-Diacyl-sn-glycerol (dioctadecanoyl, n-C18:0) + ATP -> ADP + proton + 1,2-dioctadecanoyl-sn-glycerol 3-phosphate  (cytosol)
   Genes: ACINCANBC1_RS11240

137. diacylglycerol kinase (n-C18:1), EC 2.7.1.107
   1,2-Diacyl-sn-glycerol (dioctadec-11-enoyl, n-C18:1) + ATP -> ADP + proton + 1,2-dioctadec-11-enoyl-sn-glycerol 3-phosphate  (cytosol)
   Genes: ACINCANBC1_RS11240

138. Glycerophosphodiester Phosphodiesterase (Glycerophosphocholine), EC 3.1.4.2, 3.1.4.46
   sn-Glycero-3-phosphocholine + Water -> Choline + Glycerol 3-phosphate + proton  (cytosol)
   Genes: ACINCANBC1_RS11230 or ACINCANBC1_RS14410 or ACINCANBC1_RS07770

139. anteisoheptadecanoyl-Diacylglycerol kinase, EC 2.7.1.107
   1,2-Dianteisoheptadecanoyl-sn-glycerol + ATP -> ADP + proton + 1,2-dianteisoheptadecanoyl-sn-glycerol 3-phosphate (14-methyl-hexadecanoyl, anteiso-C17)  (cytosol)
   Genes: ACINCANBC1_RS11240

140. anteisopentadecanoyl-Diacylglycerol kinase, EC 2.7.1.107
   1,2-Dianteisopentadecanoyl-sn-glycerol + ATP -> ADP + proton + 1,2-dianteisopentadecanoyl-sn-glycerol 3-phosphate (12-methyl-tetradecanoyl, anteiso-C15)  (cytosol)
   Genes: ACINCANBC1_RS11240

141. isoheptadecanoyl-Diacylglycerol kinase, EC 2.7.1.107
   1,2-Diisoheptadecanoyl-sn-glycerol + ATP -> ADP + proton + 1,2-diisoheptadecanoyl-sn-glycerol 3-phosphate (15-methyl-hexadecanoyl, iso-C17)  (cytosol)
   Genes: ACINCANBC1_RS11240

142. isohexadecanoyl-Diacylglycerol kinase, EC 2.7.1.107
   1,2-Diisohexadecanoyl-sn-glycerol + ATP -> ADP + proton + 1,2-diisohexadecanoyl-sn-glycerol 3-phosphate (14-methyl-pentadecanoyl, iso-C16)  (cytosol)
   Genes: ACINCANBC1_RS11240

143. isopentadecanoyl-Diacylglycerol kinase, EC 2.7.1.107
   1,2-Diisopentadecanoyl-sn-glycerol + ATP -> ADP + proton + 1,2-diisopentadecanoyl-sn-glycerol 3-phosphate (13-methyl-tetradecanoyl, iso-C15)  (cytosol)
   Genes: ACINCANBC1_RS11240

144. isotetradecanoyl-Diacylglycerol kinase, EC 2.7.1.107
   1,2-Diisotetradecanoyl-sn-glycerol + ATP -> ADP + proton + 1,2-diisotetradecanoyl-sn-glycerol 3-phosphate (12-methyl-tridecanoyl, iso-C14)  (cytosol)
   Genes: ACINCANBC1_RS11240

145. Lysophospholipase L1 (2-acylglycerophosphoethanolamine, n-C12:0), EC 3.1.1.5
   1-Acyl-sn-glycero-3-phosphoethanolamine (n-C12:0) + Water -> laurate + sn-Glycero-3-phosphoethanolamine + proton  (cytosol)
   Genes: ACINCANBC1_RS13645 or ACINCANBC1_RS23190 or ACINCANBC1_RS17740 or ACINCANBC1_RS22070

146. Glycerophosphodiester phosphodiesterase (Glycerophosphoethanolamine), EC 3.1.4.46
   sn-Glycero-3-phosphoethanolamine + Water -> Ethanolamine + Glycerol 3-phosphate + proton  (cytosol)
   Genes: ACINCANBC1_RS14410 or ACINCANBC1_RS07770 or ACINCANBC1_RS11230

147. Lysophospholipase L1 (2-acylglycerophosphoethanolamine, n-C14:0), EC 3.1.1.5
   1-Acyl-sn-glycero-3-phosphoethanolamine (n-C14:0) + Water -> sn-Glycero-3-phosphoethanolamine + proton + tetradecanoate (n-C14:0)  (cytosol)
   Genes: ACINCANBC1_RS23190 or ACINCANBC1_RS22070 or ACINCANBC1_RS17740 or ACINCANBC1_RS13645

148. Lysophospholipase L1 (2-acylglycerophosphoethanolamine, n-C14:1), EC 3.1.1.5
   1-Acyl-sn-glycero-3-phosphoethanolamine (n-C14:1) + Water -> sn-Glycero-3-phosphoethanolamine + proton + tetradecenoate (n-C14:1)  (cytosol)
   Genes: ACINCANBC1_RS23190 or ACINCANBC1_RS22070 or ACINCANBC1_RS17740 or ACINCANBC1_RS13645

149. Lysophospholipase L1 (2-acylglycerophosphoethanolamine, n-C16:0), EC 3.1.1.5
   1-Acyl-sn-glycero-3-phosphoethanolamine (n-C16:0) + Water -> sn-Glycero-3-phosphoethanolamine + proton + Hexadecanoate (n-C16:0)  (cytosol)
   Genes: ACINCANBC1_RS13645 or ACINCANBC1_RS23190 or ACINCANBC1_RS17740 or ACINCANBC1_RS22070

150. Lysophospholipase L1 (2-acylglycerophosphoethanolamine, n-C16:1), EC 3.1.1.5
   1-Acyl-sn-glycero-3-phosphoethanolamine (n-C16:1) + Water -> sn-Glycero-3-phosphoethanolamine + proton + Hexadecenoate (n-C16:1)  (cytosol)
   Genes: ACINCANBC1_RS13645 or ACINCANBC1_RS22070 or ACINCANBC1_RS23190 or ACINCANBC1_RS17740

151. Lysophospholipase L1 (2-acylglycerophosphoethanolamine, n-C18:0), EC 3.1.1.5
   1-Acyl-sn-glycero-3-phosphoethanolamine (n-C18:0) + Water -> sn-Glycero-3-phosphoethanolamine + proton + octadecanoate (n-C18:0)  (cytosol)
   Genes: ACINCANBC1_RS23190 or ACINCANBC1_RS17740 or ACINCANBC1_RS22070 or ACINCANBC1_RS13645

152. Lysophospholipase L1 (2-acylglycerophosphoethanolamine, n-C18:1), EC 3.1.1.5
   1-Acyl-sn-glycero-3-phosphoethanolamine (n-C18:1) + Water -> sn-Glycero-3-phosphoethanolamine + proton + octadecenoate (n-C18:1)  (cytosol)
   Genes: ACINCANBC1_RS23190 or ACINCANBC1_RS22070 or ACINCANBC1_RS17740 or ACINCANBC1_RS13645

153. Lysophospholipase L1 (2-acylglycerophosphoglycerol, n-C12:0), EC 3.1.1.5
   1-Acyl-sn-glycero-3-phosphoglycerol (n-C12:0) + Water -> laurate + Glycerophosphoglycerol + proton  (cytosol)
   Genes: ACINCANBC1_RS13645 or ACINCANBC1_RS17740 or ACINCANBC1_RS23190 or ACINCANBC1_RS22070

154. Glycerophosphodiester phosphodiesterase (Glycerophosphoglycerol), EC 3.1.4.46
   Glycerophosphoglycerol + Water -> Glycerol 3-phosphate + Glycerol + proton  (cytosol)
   Genes: ACINCANBC1_RS07770 or ACINCANBC1_RS14410 or ACINCANBC1_RS11230

155. Lysophospholipase L1 (2-acylglycerophosphoglycerol, n-C14:0), EC 3.1.1.5
   1-Acyl-sn-glycero-3-phosphoglycerol (n-C14:0) + Water -> Glycerophosphoglycerol + proton + tetradecanoate (n-C14:0)  (cytosol)
   Genes: ACINCANBC1_RS23190 or ACINCANBC1_RS22070 or ACINCANBC1_RS17740 or ACINCANBC1_RS13645

156. Lysophospholipase L1 (2-acylglycerophosphoglycerol, n-C14:1), EC 3.1.1.5
   1-Acyl-sn-glycero-3-phosphoglycerol (n-C14:1) + Water -> Glycerophosphoglycerol + proton + tetradecenoate (n-C14:1)  (cytosol)
   Genes: ACINCANBC1_RS23190 or ACINCANBC1_RS22070 or ACINCANBC1_RS17740 or ACINCANBC1_RS13645

157. Lysophospholipase L1 (2-acylglycerophosphoglycerol, n-C16:0), EC 3.1.1.5
   1-Acyl-sn-glycero-3-phosphoglycerol (n-C16:0) + Water -> Glycerophosphoglycerol + proton + Hexadecanoate (n-C16:0)  (cytosol)
   Genes: ACINCANBC1_RS22070 or ACINCANBC1_RS23190 or ACINCANBC1_RS17740 or ACINCANBC1_RS13645

158. Lysophospholipase L1 (2-acylglycerophosphoglycerol, n-C16:1), EC 3.1.1.5
   1-Acyl-sn-glycero-3-phosphoglycerol (n-C16:1) + Water -> Glycerophosphoglycerol + proton + Hexadecenoate (n-C16:1)  (cytosol)
   Genes: ACINCANBC1_RS23190 or ACINCANBC1_RS17740 or ACINCANBC1_RS22070 or ACINCANBC1_RS13645

159. Lysophospholipase L1 (2-acylglycerophosphoglycerol, n-C18:0), EC 3.1.1.5
   1-Acyl-sn-glycero-3-phosphoglycerol (n-C18:0) + Water -> Glycerophosphoglycerol + proton + octadecanoate (n-C18:0)  (cytosol)
   Genes: ACINCANBC1_RS17740 or ACINCANBC1_RS23190 or ACINCANBC1_RS22070 or ACINCANBC1_RS13645

160. Lysophospholipase L1 (2-acylglycerophosphoglycerol, n-C18:1), EC 3.1.1.5
   1-Acyl-sn-glycero-3-phosphoglycerol (n-C18:1) + Water -> Glycerophosphoglycerol + proton + octadecenoate (n-C18:1)  (cytosol)
   Genes: ACINCANBC1_RS13645 or ACINCANBC1_RS17740 or ACINCANBC1_RS23190 or ACINCANBC1_RS22070

161. Lysophospholipase L2 (2-acylglycerophosphotidate, n-C12:0), EC 3.1.1.5
   2-dodecanoyl-sn-glycerol 3-phosphate + Water -> laurate + Glycerol 3-phosphate + 2 proton  (cytosol)
   Genes: ACINCANBC1_RS13645 or ACINCANBC1_RS23190 or ACINCANBC1_RS17740 or ACINCANBC1_RS22070

162. Lysophospholipase L2 (2-acylglycerophosphotidate, n-C14:0), EC 3.1.1.5
   2-tetradecanoyl-sn-glycerol 3-phosphate + Water -> Glycerol 3-phosphate + 2 proton + tetradecanoate (n-C14:0)  (cytosol)
   Genes: ACINCANBC1_RS17740 or ACINCANBC1_RS23190 or ACINCANBC1_RS22070 or ACINCANBC1_RS13645

163. Lysophospholipase L2 (2-acylglycerophosphotidate, n-C14:1), EC 3.1.1.5
   2-tetradec-7-enoyl-sn-glycerol 3-phosphate + Water -> Glycerol 3-phosphate + 2 proton + tetradecenoate (n-C14:1)  (cytosol)
   Genes: ACINCANBC1_RS22070 or ACINCANBC1_RS23190 or ACINCANBC1_RS17740 or ACINCANBC1_RS13645

164. Lysophospholipase L2 (2-acylglycerophosphotidate, n-C16:0), EC 3.1.1.5
   2-hexadecanoyl-sn-glycerol 3-phosphate + Water -> Glycerol 3-phosphate + 2 proton + Hexadecanoate (n-C16:0)  (cytosol)
   Genes: ACINCANBC1_RS23190 or ACINCANBC1_RS22070 or ACINCANBC1_RS17740 or ACINCANBC1_RS13645

165. Lysophospholipase L2 (2-acylglycerophosphotidate, n-C16:1), EC 3.1.1.5
   2-hexadec-9-enoyl-sn-glycerol 3-phosphate + Water -> Glycerol 3-phosphate + 2 proton + Hexadecenoate (n-C16:1)  (cytosol)
   Genes: ACINCANBC1_RS23190 or ACINCANBC1_RS22070 or ACINCANBC1_RS17740 or ACINCANBC1_RS13645

166. Lysophospholipase L2 (2-acylglycerophosphotidate, n-C18:0), EC 3.1.1.5
   2-octadecanoyl-sn-glycerol 3-phosphate + Water -> Glycerol 3-phosphate + 2 proton + octadecanoate (n-C18:0)  (cytosol)
   Genes: ACINCANBC1_RS13645 or ACINCANBC1_RS17740 or ACINCANBC1_RS23190 or ACINCANBC1_RS22070

167. Lysophospholipase L2 (2-acylglycerophosphotidate, n-C18:1), EC 3.1.1.5
   2-octadec-11-enoyl-sn-glycerol 3-phosphate + Water -> Glycerol 3-phosphate + 2 proton + octadecenoate (n-C18:1)  (cytosol)
   Genes: ACINCANBC1_RS22070 or ACINCANBC1_RS23190 or ACINCANBC1_RS17740 or ACINCANBC1_RS13645

168. Lysophospholipase L2 (2-acylglycerophosphoethanolamine, n-C12:0), EC 3.1.1.5
   2-Acyl-sn-glycero-3-phosphoethanolamine (n-C12:0) + Water -> laurate + sn-Glycero-3-phosphoethanolamine + proton  (cytosol)
   Genes: ACINCANBC1_RS23190 or ACINCANBC1_RS17740 or ACINCANBC1_RS22070 or ACINCANBC1_RS13645

169. Lysophospholipase L2 (2-acylglycerophosphoethanolamine, n-C14:0), EC 3.1.1.5
   2-Acyl-sn-glycero-3-phosphoethanolamine (n-C14:0) + Water -> sn-Glycero-3-phosphoethanolamine + proton + tetradecanoate (n-C14:0)  (cytosol)
   Genes: ACINCANBC1_RS13645 or ACINCANBC1_RS22070 or ACINCANBC1_RS23190 or ACINCANBC1_RS17740

170. Lysophospholipase L2 (2-acylglycerophosphoethanolamine, n-C14:1), EC 3.1.1.5
   2-Acyl-sn-glycero-3-phosphoethanolamine (n-C14:1) + Water -> sn-Glycero-3-phosphoethanolamine + proton + tetradecenoate (n-C14:1)  (cytosol)
   Genes: ACINCANBC1_RS13645 or ACINCANBC1_RS17740 or ACINCANBC1_RS23190 or ACINCANBC1_RS22070

171. Lysophospholipase L2 (2-acylglycerophosphoethanolamine, n-C16:0), EC 3.1.1.5
   2-Acyl-sn-glycero-3-phosphoethanolamine (n-C16:0) + Water -> sn-Glycero-3-phosphoethanolamine + proton + Hexadecanoate (n-C16:0)  (cytosol)
   Genes: ACINCANBC1_RS23190 or ACINCANBC1_RS17740 or ACINCANBC1_RS22070 or ACINCANBC1_RS13645

172. Lysophospholipase L2 (2-acylglycerophosphoethanolamine, n-C16:1), EC 3.1.1.5
   2-Acyl-sn-glycero-3-phosphoethanolamine (n-C16:1) + Water -> sn-Glycero-3-phosphoethanolamine + proton + Hexadecenoate (n-C16:1)  (cytosol)
   Genes: ACINCANBC1_RS13645 or ACINCANBC1_RS17740 or ACINCANBC1_RS23190 or ACINCANBC1_RS22070

173. Lysophospholipase L2 (2-acylglycerophosphoethanolamine, n-C18:0), EC 3.1.1.5
   2-Acyl-sn-glycero-3-phosphoethanolamine (n-C18:0) + Water -> sn-Glycero-3-phosphoethanolamine + proton + octadecanoate (n-C18:0)  (cytosol)
   Genes: ACINCANBC1_RS13645 or ACINCANBC1_RS22070 or ACINCANBC1_RS23190 or ACINCANBC1_RS17740

174. Lysophospholipase L2 (2-acylglycerophosphoethanolamine, n-C18:1), EC 3.1.1.5
   2-Acyl-sn-glycero-3-phosphoethanolamine (n-C18:1) + Water -> sn-Glycero-3-phosphoethanolamine + proton + octadecenoate (n-C18:1)  (cytosol)
   Genes: ACINCANBC1_RS13645 or ACINCANBC1_RS17740 or ACINCANBC1_RS23190 or ACINCANBC1_RS22070

175. Lysophospholipase L2 (2-acylglycerophosphoglycerol, n-C12:0), EC 3.1.1.5
   2-Acyl-sn-glycero-3-phosphoglycerol (n-C12:0) + Water -> laurate + Glycerophosphoglycerol + proton  (cytosol)
   Genes: ACINCANBC1_RS22070 or ACINCANBC1_RS23190 or ACINCANBC1_RS17740 or ACINCANBC1_RS13645

176. Lysophospholipase L2 (2-acylglycerophosphoglycerol, n-C14:0), EC 3.1.1.5
   2-Acyl-sn-glycero-3-phosphoglycerol (n-C14:0) + Water -> Glycerophosphoglycerol + proton + tetradecanoate (n-C14:0)  (cytosol)
   Genes: ACINCANBC1_RS23190 or ACINCANBC1_RS17740 or ACINCANBC1_RS22070 or ACINCANBC1_RS13645

177. Lysophospholipase L2 (2-acylglycerophosphoglycerol, n-C14:1), EC 3.1.1.5
   2-Acyl-sn-glycero-3-phosphoglycerol (n-C14:1) + Water -> Glycerophosphoglycerol + proton + tetradecenoate (n-C14:1)  (cytosol)
   Genes: ACINCANBC1_RS13645 or ACINCANBC1_RS23190 or ACINCANBC1_RS22070 or ACINCANBC1_RS17740

178. Lysophospholipase L2 (2-acylglycerophosphoglycerol, n-C16:0), EC 3.1.1.5
   2-Acyl-sn-glycero-3-phosphoglycerol (n-C16:0) + Water -> Glycerophosphoglycerol + proton + Hexadecanoate (n-C16:0)  (cytosol)
   Genes: ACINCANBC1_RS23190 or ACINCANBC1_RS17740 or ACINCANBC1_RS22070 or ACINCANBC1_RS13645

179. Lysophospholipase L2 (2-acylglycerophosphoglycerol, n-C16:1), EC 3.1.1.5
   2-Acyl-sn-glycero-3-phosphoglycerol (n-C16:1) + Water -> Glycerophosphoglycerol + proton + Hexadecenoate (n-C16:1)  (cytosol)
   Genes: ACINCANBC1_RS23190 or ACINCANBC1_RS17740 or ACINCANBC1_RS22070 or ACINCANBC1_RS13645

180. Lysophospholipase L2 (2-acylglycerophosphoglycerol, n-C18:0), EC 3.1.1.5
   2-Acyl-sn-glycero-3-phosphoglycerol (n-C18:0) + Water -> Glycerophosphoglycerol + proton + octadecanoate (n-C18:0)  (cytosol)
   Genes: ACINCANBC1_RS13645 or ACINCANBC1_RS22070 or ACINCANBC1_RS23190 or ACINCANBC1_RS17740

181. Lysophospholipase L2 (2-acylglycerophosphoglycerol, n-C18:1), EC 3.1.1.5
   2-Acyl-sn-glycero-3-phosphoglycerol (n-C18:1) + Water -> Glycerophosphoglycerol + proton + octadecenoate (n-C18:1)  (cytosol)
   Genes: ACINCANBC1_RS13645 or ACINCANBC1_RS23190 or ACINCANBC1_RS22070 or ACINCANBC1_RS17740

Subsystem: Glycerophospholipid metabolism